N10-formyl-tetrahydrofolate biosynthesis in an organism or community that the file does not name
Subsystem of Model Exported from COBRA Toolbox (FLAGlab/MetaPeNTACore), a genome-scale metabolic model of an organism or community that the file does not name. It holds 4 reactions and 13 genes.
The model file names no subsystems; reactions are grouped by the subsystem or pathway that their identifiers have in BiGG, VMH, KEGG or MetaCyc, so a group may be only a fragment of its pathway.

- a tetrahydrofolate + L-serine ⇌ H2O + glycine + a 5,10-methylenetetrahydrofolate in the cytosol. 5,10-Methylenetetrahydrofolate:glycine hydroxymethyltransferase (EC 2.1.2.1), encoded by G_PHVUL.003G286600 [PHVUL.003G286600] or G_PHVUL.003G051100 [PHVUL.003G051100] or G_PHVUL.009G026400 [PHVUL.009G026400] or G_PHVUL.008G184200 [PHVUL.008G184200] or G_PHVUL.001G266600 [PHVUL.001G266600] or G_PHVUL.006G216000 [PHVUL.006G216000] or G_PHVUL.006G168300 [PHVUL.006G168300] or G_PHVUL.002G313300 [PHVUL.002G313300].
- a tetrahydrofolate + NAD+ + glycine → NADH + CO2 + ammonium + a 5,10-methylenetetrahydrofolate in the cytosol. glycine synthase (EC 1.4.1.-), encoded by G_PHVUL.003G122000 [PHVUL.003G122000] or G_PHVUL.007G233300 [PHVUL.007G233300].
- NADP+ + a 5,10-methylenetetrahydrofolate ⇌ NADPH + a 5,10-methenyltetrahydrofolate in the cytosol. 5,10-methylenetetrahydrofolate:NADP+ oxidoreductase (EC 1.5.1.5), encoded by G_PHVUL.010G060500 [PHVUL.010G060500] or G_PHVUL.008G068000 [PHVUL.008G068000] or G_PHVUL.001G205500 [PHVUL.001G205500].
- H2O + a 5,10-methenyltetrahydrofolate ⇌ H+ + an N10-formyltetrahydrofolate in the cytosol. 5,10-Methenyltetrahydrofolate 5-hydrolase(decyclizing) (EC 3.5.4.9), encoded by G_PHVUL.010G060500 [PHVUL.010G060500] or G_PHVUL.008G068000 [PHVUL.008G068000] or G_PHVUL.001G205500 [PHVUL.001G205500].

Genes: G_PHVUL.003G122000, G_PHVUL.007G233300, G_PHVUL.010G060500, G_PHVUL.008G068000, G_PHVUL.001G205500, G_PHVUL.003G286600, G_PHVUL.003G051100, G_PHVUL.009G026400, G_PHVUL.008G184200, G_PHVUL.001G266600, G_PHVUL.006G216000, G_PHVUL.006G168300, G_PHVUL.002G313300